De Novo Triacylglycerol Biosynthesis TG(20:0/22:2(13Z,16Z)/18:1(9Z)) (SMP0019277, PW020152)

Organism: Homo sapiens
Category: Metabolite Pathway / Metabolic

Summary:
A triglyceride (TG, triacylglycerol, TAG, or triacylglyceride) is an ester derived from glycerol and three fatty acids. Triglycerides are the main constituents of body fat in humans and other animals, as well as vegetable fat. They are also present in the blood to enable the bidirectional transference of adipose fat and blood glucose from the liver, and are a major component of human skin oils. (Wikipedia) De novo biosynthesis of triglycerides is also known as the phosphatidic acid pathway, and it is mainly associated with the liver and adipose tissue. All membrane-localized enzymes are coloured dark green in the image. First, dihydroxyacetone phosphate (or glycerone phosphate) from glycolysis is used by the cytosolic enzyme glycerol-3-phosphate dehydrogenase [NAD(+)] to synthesize sn-glycerol 3-phosphate. Second, the mitochondrial outer membrane enzyme glycerol-3-phosphate acyltransferase esterifies an acyl-group to the sn-1 position of sn-glycerol 3-phosphate to form 1-acyl-sn-glycerol 3-phosphate (lysophosphatidic acid or LPA). The next three steps are localized to the endoplasmic reticulum membrane. The enzyme 1-acyl-sn-glycerol-3-phosphate acyltransferase converts LPA into phosphatidic acid (1,2-diacyl-sn-glycerol 3-phosphate) by esterifying an acyl-group to the sn-2 position of the glycerol backbone. Next, magnesium-dependent phosphatidate phosphatase catalyzes the conversion of phosphatidic acid into diacylglycerol. Last, the enzyme diacylglycerol O-acyltransferase synthesizes triacylglycerol from diacylglycerol and a fatty acyl-CoA.

Reactions:
1. NADH + Dihydroxyacetone phosphate + Hydrogen Ion => NAD + Glycerol 3-phosphate; enzyme: Glycerol-3-phosphate dehydrogenase [NAD(+)], cytoplasmic (GPD1)
2. Eicosanoyl-CoA + Glycerol 3-phosphate => Coenzyme A + LPA(20:0/0:0); enzyme: Glycerol-3-phosphate acyltransferase 1, mitochondrial (GPAM)
3. LPA(20:0/0:0) + Docosadienoyl-CoA => Coenzyme A + PA(20:0/22:2(13Z,16Z)); enzyme: 1-acyl-sn-glycerol-3-phosphate acyltransferase alpha (AGPAT1)
4. Water + PA(20:0/22:2(13Z,16Z)) => DG(20:0/22:2(13Z,16Z)/0:0) + Phosphate; enzyme: Phosphatidate phosphatase LPIN1 (LPIN1)
5. Oleoyl-CoA + DG(20:0/22:2(13Z,16Z)/0:0) => Coenzyme A + TG(20:0/22:2(13Z,16Z)/18:1(9Z)); enzyme: Diacylglycerol O-acyltransferase 1 (DGAT1)

Linked pathways:
Glycolysis via Dihydroxyacetone phosphate

Proteins:
Glycerol-3-phosphate acyltransferase 1, mitochondrial (GPAM, Q9HCL2); Glycerol-3-phosphate dehydrogenase [NAD(+)], cytoplasmic (GPD1, P21695); 1-acyl-sn-glycerol-3-phosphate acyltransferase alpha (AGPAT1, Q99943); Diacylglycerol O-acyltransferase 1 (DGAT1, O75907); Phosphatidate phosphatase LPIN1 (LPIN1, Q14693)

Metabolites:
Coenzyme A; DG(20:0/22:2(13Z,16Z)/0:0); Dihydroxyacetone phosphate; Docosadienoyl-CoA; Eicosanoyl-CoA; Glycerol 3-phosphate; Hydrogen Ion; LPA(20:0/0:0); NAD; NADH; Oleoyl-CoA; PA(20:0/22:2(13Z,16Z)); Phosphate; TG(20:0/22:2(13Z,16Z)/18:1(9Z)); Water

References:
PMID 18238778, PMID 21873652, PMID 16214399, PMID 8944226, PMID 24549054, PMID 7772607, PMID 14702039, PMID 17974005